AGORA2 Helicobacter bilis ATCC 43879: genome-scale metabolic model of Helicobacter bilis ATCC 43879 (version 2.01)
AGORA2 reconstructs the metabolism of human-associated microbes: drafts from KBase/ModelSEED refined with the DEMETER pipeline (Heinken et al. 2023, PMID 36658342).

The model has 1077 reactions, 1019 metabolites and 536 genes. Metabolites by compartment: cytoplasm 851, extracellular 84, periplasm 84.
Reactions are grouped by the subsystem they have in other AGORA2 strains.

Subsystems (reactions, genes):
- Glycerophospholipid metabolism: 203, 13
- Transport, periplasmatic: 173, 0
- Exchange/demand reaction: 98, 99
- Fatty acid synthesis: 91, 15
- Nucleotide interconversion: 43, 19
- Cell wall biosynthesis: 32, 17
- Lipopolysaccharide biosynthesis: 30, 14
- Folate metabolism: 23, 15
- Valine, leucine, and isoleucine metabolism: 21, 15
- Peptide metabolism: 18, 4
- Biotin metabolism: 17, 8
- Arginine and proline metabolism: 17, 18
- Methionine and cysteine metabolism: 16, 16
- Glycolysis/gluconeogenesis: 16, 16
- Citric acid cycle: 14, 19
- Glycine, serine, alanine, and threonine metabolism: 12, 13
- Vitamin B2 metabolism: 12, 10
- Histidine metabolism: 12, 13
- CoA synthesis: 11, 9
- Purine synthesis: 11, 10
- Phenylalanine metabolism: 11, 13
- Lysine metabolism: 10, 10
- Tryptophan metabolism: 10, 15
- Ubiquinone and other terpenoid-quinone biosynthesis: 10, 9
- Pyrimidine synthesis: 10, 14
- Terpenoid backbone biosynthesis: 10, 6
- Glutamate metabolism: 9, 7
- Alanine and aspartate metabolism: 9, 13
- Respiration: 8, 5
- Heme synthesis: 8, 7
- Vitamin B6 metabolism: 7, 8
- Urea cycle: 7, 7
- Thiamine metabolism: 7, 9
- Pentose phosphate pathway: 7, 8
- Aminosugar metabolism: 6, 9
- NAD metabolism: 6, 5
- Fructose and mannose metabolism: 5, 7
- Glutathione metabolism: 4, 6
- Pentose and glucuronate interconversions: 4, 4
- Fatty acid oxidation: 4, 6
- Pyruvate metabolism: 4, 9
- Propanoate metabolism: 4, 5
- Drug metabolism: 4, 1
- Glyoxylate and dicarboxylate metabolism: 4, 3
- Tyrosine metabolism: 4, 7
- Unassigned: 4, 3
- Tetrahydrobiopterin metabolism: 3, 2
- ROS detoxification: 3, 4
- Cholesterol metabolism: 2, 2
- Pyrimidine catabolism: 2, 2
- Nucleotide sugar metabolism: 2, 3
- Galactose metabolism: 2, 4
- tRNA Charging: 2, 2
- Purine catabolism: 1, 1
- Nucleotide salvage pathway: 1, 1
- Phosphonate and phosphinate metabolism: 1, 1
- Beta-alanine metabolism: 1, 1
- Aminobenzoate degradation: 1, 1
- Transport, extracellular: 1, 0
- Vitamin B12 metabolism: 1, 1
- Miscellaneous: 1, 2
- Selenoamino acid metabolism: 1, 1
- Biosynthesis of siderophore group nonribosomal peptides: 1, 1
- Oxidative phosphorylation: 1, 1
- Butanoate metabolism: 1, 1
- Others: 1, 1
- Sulfur metabolism: 1, 2
- Reactions with no subsystem: 1, 0

Biomass reaction biomass525: 0.0078094 acyl carrier protein + 0.092476 Peptidoglycan polymer (n subunits) + 0.50006 L-alanine + 0.0078094 S-Adenosyl-L-methionine + 0.28827 L-arginine + 0.23468 L-asparagine + 0.23468 L-aspartate + 40.1701 ATP + 0.0078094 calcium(2+) + 0.0078094 Chloride + 0.0078094 Coenzyme A + 0.0078094 Co2+ + 0.025039 core oligosaccharide lipid A + 0.12988 CTP + 0.0078094 Cu2+ + 0.08898 L-cysteine + 0.011747 dATP + 0.011747 dCTP + 0.011747 dGTP + DNA replication + 0.011747 dTTP + 0.0078094 Flavin adenine dinucleotide oxidized + 0.0078094 Fe2+ + 0.0078094 Fe3+ + 0.25601 L-glutamine + 0.25601 L-glutamate + 0.5958 Glycine + 0.2091 GTP + 34.7965 Water + 0.092623 L-histidine + 0.28255 L-isoleucine + 0.0078094 potassium + 0.43866 L-leucine + 0.33355 L-lysine + 0.14934 L-methionine + 0.0078094 magnesium + 0.0078094 Mn2+ + 0.0078094 Nicotinamide adenine dinucleotide + 0.0078094 Nicotinamide adenine dinucleotide phosphate + 0.18056 L-phenylalanine + 0.21543 L-proline + Protein biosynthesis + 0.0078094 Pyridoxal 5-phosphate + 0.0078094 Riboflavin + RNA transcription + 0.2097 L-serine + 0.0078094 sulfate + 0.24665 L-threonine + 0.055157 L-tryptophan + 0.13425 L-tyrosine + 0.092476 Undecaprenyl diphosphate + 0.14027 UTP + 0.4116 L-valine + 0.0078094 Zinc => 0.092476 Peptidoglycan polymer (n-1 subunits) + 40 ADP + 0.0078094 apoprotein + Produced biomass + 40 proton + 39.9922 hydrogenphosphate + 0.6024 Diphosphate